Pathway: Chlorocyclohexane and chlorobenzene degradation - Methylobacterium sp. DM1
KEGG pathway metd00361
Organism: Methylobacterium sp. DM1 (Prokaryotes > Bacteria > Alphaproteobacteria > Methylobacterium)
The steps and any description are KEGG's general ones. This genome's genes are matched to them by orthology.
Only part of this genome's gene assignments is listed here.
Class: Metabolism > Xenobiotics biodegradation and metabolism

## Reactions
* 2,5-Dichloro-carboxymethylenebut-2-en-4-olide => 2,5-Dichloro-4-oxohex-2-enedioate. 2,5-Dichloro-carboxymethylenebut-2-en-4-olide + H2O <=> 2,5-Dichloro-4-oxohex-2-enedioate (R06835, EC 3.1.1.45). Catalysed by carboxymethylenebutenolidase: C0214_10390.
* Chloroacetic acid => Glycolate. Chloroacetic acid + H2O <=> Glycolate + Hydrochloric acid (R05287, EC 3.8.1.2, 3.8.1.3). Catalysed by 2-haloacid dehalogenase: C0214_18185; haloacetate dehalogenase: C0214_20770, C0214_21175.
* cis-2-Chloro-4-carboxymethylenebut-2-en-1,4-olide => 2-Chloromaleylacetate. cis-2-Chloro-4-carboxymethylenebut-2-en-1,4-olide + H2O <=> 2-Chloromaleylacetate (R05511, EC 3.1.1.45). Catalysed by carboxymethylenebutenolidase: C0214_10390.
* trans-4-Carboxymethylenebut-2-en-4-olide => 2-Maleylacetate. trans-4-Carboxymethylenebut-2-en-4-olide + H2O <=> 2-Maleylacetate (R06838, EC 3.1.1.45). Catalysed by carboxymethylenebutenolidase: C0214_10390.
* cis-4-Carboxymethylenebut-2-en-4-olide => 2-Maleylacetate. cis-4-Carboxymethylenebut-2-en-4-olide + H2O <=> 2-Maleylacetate (R03893, EC 3.1.1.45). Catalysed by carboxymethylenebutenolidase: C0214_10390.
* Protoanemonin => cis-Acetylacrylate. Protoanemonin + H2O <=> cis-Acetylacrylate (R05510, EC 3.1.1.45). Catalysed by carboxymethylenebutenolidase: C0214_10390.
* 2,3,5-Trichlorodienelactone => 2,3,5-Trichloromaleylacetate. 2,3,5-Trichlorodienelactone + H2O <=> 2,3,5-Trichloromaleylacetate (R09136, EC 3.1.1.45). Catalysed by carboxymethylenebutenolidase: C0214_10390.
